A KEGG organism pathway
Organism: Sphingomonas sp. MS122 (Prokaryotes > Bacteria > Alphaproteobacteria > Sphingomonas)
Genes are placed on KEGG's reference pathway by orthology. The organism may not use every step.
Only part of this genome's gene assignments is listed here.

Genes:
pnp (ACO227_06020): polyribonucleotide nucleotidyltransferase [K00962; EC 2.7.7.8]
eno (ACO227_14630): enolase 1/2/3 [K01689; EC 4.2.1.11]
rho (ACO227_06565): transcription termination factor Rho [K03628]
recQ (ACO227_06880): ATP-dependent DNA helicase RecQ [K03654; EC 5.6.2.4]
dnaK (ACO227_11700): molecular chaperone DnaK [K04043]
groL (ACO227_01305): chaperonin GroEL [K04077; EC 5.6.1.7]
groL (ACO227_16605): chaperonin GroEL [K04077; EC 5.6.1.7]
rnr (ACO227_10390): ribonuclease R [K12573; EC 3.1.13.1]

This pathway is RNA degradation - Sphingomonas sp. MS122.
KEGG pathway spms03018
Class: Genetic Information Processing > Folding, sorting and degradation
